One subsystem of EMBL GEMs Gottschalkia acidurici 9a, a genome-scale metabolic model of Gottschalkia acidurici 9a: 15 reactions and 14 genes.
The model file names no subsystems; reactions are grouped by the subsystem or pathway that their identifiers have in BiGG, VMH, KEGG or MetaCyc, so a group may be only a fragment of its pathway.

1. Acetolactate synthase, EC 2.2.1.6
   H+ + 2 Pyruvate => (S)-2-Acetolactate + CO2  (cytosol)
   Genes: WP_014967364.1 or WP_014967384.1 or (WP_014967365.1 and WP_014967384.1)

2. Ketol-acid reductoisomerase (2,3-dihydroxy-3-methylbutanoate), EC 1.1.1.86
   (R)-2,3-Dihydroxy-3-methylbutanoate + NADP+ <=> (S)-2-Acetolactate + H+ + NADPH  (cytosol)
   Genes: WP_014967382.1

3. Dihydroxy-acid dehydratase (2,3-dihydroxy-3-methylbutanoate), EC 4.2.1.9
   (R)-2,3-Dihydroxy-3-methylbutanoate => 3-Methyl-2-oxobutanoate + H2O  (cytosol)
   Genes: WP_014967383.1

4. 2-isopropylmalate synthase, EC 2.3.3.13
   3-Methyl-2-oxobutanoate + Acetyl-CoA + H2O => 3-Carboxy-3-hydroxy-4-methylpentanoate + CoA + H+  (cytosol)
   Genes: WP_014967363.1 or WP_014967381.1 or WP_041701936.1

5. 2-isopropylmalate hydratase, EC 4.2.1.33
   2-Isopropylmaleate + H2O <=> 3-Carboxy-3-hydroxy-4-methylpentanoate  (cytosol)
   Genes: WP_014967377.1 and WP_014967378.1

6. Valine transaminase, EC 2.6.1.6
   2-Oxoglutarate + L-Valine <=> 3-Methyl-2-oxobutanoate + L-Glutamate  (cytosol)
   Genes: WP_014968797.1 or WP_051003957.1

7. Isoleucine transaminase, EC 2.6.1.42
   2-Oxoglutarate + L-Isoleucine <=> (S)-3-Methyl-2-oxopentanoate + L-Glutamate  (cytosol)
   Genes: WP_014968797.1 or WP_051003957.1

8. Leucine transaminase, EC 2.6.1.67
   2-Oxoglutarate + L-Leucine <=> 4-Methyl-2-oxopentanoate + L-Glutamate  (cytosol)
   Genes: WP_014968797.1 or WP_051003957.1

9. 3-isopropylmalate dehydrogenase, EC 1.1.1.85
   3-Carboxy-2-hydroxy-4-methylpentanoate + NAD+ => 3-Carboxy-4-methyl-2-oxopentanoate + H+ + NADH  (cytosol)
   Genes: WP_014967379.1

10. 2-Oxo-4-methyl-3-carboxypentanoate decarboxylation, EC 1.1.1.85
   3-Carboxy-4-methyl-2-oxopentanoate + H+ => 4-Methyl-2-oxopentanoate + CO2  (cytosol)
   Genes: none (spontaneous)

11. 3-isopropylmalate dehydratase, EC 4.2.1.33
   3-Carboxy-2-hydroxy-4-methylpentanoate <=> 2-Isopropylmaleate + H2O  (cytosol)
   Genes: WP_014967377.1 and WP_014967378.1

12. L-threonine deaminase, EC 4.3.1.19
   L-Threonine => 2-Oxobutanoate + Ammonium  (cytosol)
   Genes: WP_014968552.1

13. 2-aceto-2-hydroxybutanoate synthase, EC 2.2.1.6
   2-Oxobutanoate + H+ + Pyruvate => (S)-2-Aceto-2-hydroxybutanoate + CO2  (cytosol)
   Genes: (WP_014967364.1 and WP_014967365.1) or (WP_014967365.1 and WP_014967384.1)

14. Ketol-acid reductoisomerase (2-Acetolactate), EC 1.1.1.86
   (S)-2-Aceto-2-hydroxybutanoate + H+ + NADPH <=> (R)-2,3-Dihydroxy-3-methylpentanoate + NADP+  (cytosol)
   Genes: WP_014967382.1

15. Dihydroxy-acid dehydratase (2,3-dihydroxy-3-methylpentanoate), EC 4.2.1.9
   (R)-2,3-Dihydroxy-3-methylpentanoate => (S)-3-Methyl-2-oxopentanoate + H2O  (cytosol)
   Genes: WP_014967383.1

Subsystem: Valine, leucine, and isoleucine metabolism